Cell Envelope Biosynthesis, Lipid A Biosynthesis in Pseudomonas putida KT2440
Subsystem of m9-EX_ttdca_e:3.19-myristic_acidContext_Model (extrevaro/e-merlin), a genome-scale metabolic model of Pseudomonas putida KT2440. It holds 15 reactions and 14 genes.
The model file names no subsystems; reactions are grouped by the subsystem or pathway that their identifiers have in BiGG, VMH, KEGG or MetaCyc, so a group may be only a fragment of its pathway.

- (R)-3-Hydroxydecanoyl-[acyl-carrier protein] + UDP-N-acetyl-D-glucosamine ⇌ Acyl carrier protein + UDP 3 O 3 hydroxydecanoyl N acetylglucosamine in the cytosol. UDP N acetylglucosamine acyltransferase  hydroxydecanoyl, encoded by PP_1603 and PP_1915.
- H2O + UDP 3 O 3 hydroxydecanoyl N acetylglucosamine → Acetate + UDP 3 O 3 hydroxydecanoyl D glucosamine in the cytosol. UDP 3 O acetylglucosamine deacetylase  hydroxydecanoil, encoded by PP_1343.
- (R)-3-Hydroxydodecanoyl-[acyl-carrier protein] + UDP 3 O 3 hydroxydecanoyl D glucosamine → Acyl carrier protein + H+ + UDP 2 3 3 hydroxydode decanoyl glucosamine in the cytosol. UDP 3 O  3 hydroxymyristoyl glucosamine acyltransferase, encoded by PP_1601.
- 2 3 3 hydroxydode decanoyl beta D glucosaminyl 1 phosphate + UDP 2 3 3 hydroxydode decanoyl glucosamine → H+ + Lipid A Disaccharide dode and decanoyl + UDP C9H11N2O12P2 in the cytosol. Lipid A disaccaride synthase, encoded by PP_1604.
- ATP C10H12N5O13P3 + Lipid A Disaccharide dode and decanoyl → ADP C10H12N5O10P2 + H+ + Lipid IV A pseudomonas 2 3 2 3 Bis beta hydroxydeca dodecayl D glucosaminyl 1 6 beta D glucosamine 1 4 bisphosphate in the cytosol. Tetraacyldisaccharide 4 kinase, encoded by PP_1900.
- Dodecanoyl-ACP (n-C12:0ACP) + Lipid IV A pseudomonas 2 3 2 3 Bis beta hydroxydeca dodecayl D glucosaminyl 1 6 beta D glucosamine 1 4 bisphosphate → Acyl carrier protein + Lipid IV A with laurate in the cytosol. Endotoxin Synthesis  lauroyl transferase kdo independent, encoded by PP_0063 or PP_1735.
- Dodecanoyl-ACP (n-C12:0ACP) + Lipid IV A with laurate → Acyl carrier protein + Lipid A without kdo in the cytosol. Endotoxin Synthesis  myristoyl transferase  2  kdo independent, encoded by PP_0063 or PP_1735.
- CMP-3-deoxy-D-manno-octulosonate + Lipid IV A pseudomonas 2 3 2 3 Bis beta hydroxydeca dodecayl D glucosaminyl 1 6 beta D glucosamine 1 4 bisphosphate → CMP C9H12N3O8P + H+ + KDO lipid IV A pseudomonas in the cytosol. 3 deoxy D manno octulosonic acid transferase, encoded by PP_4928.
- CMP-3-deoxy-D-manno-octulosonate + KDO lipid IV A pseudomonas → CMP C9H12N3O8P + H+ + KDO 2 lipid IV A pseudomonas in the cytosol. 3 deoxy D manno octulosonic acid transferase, encoded by PP_4928.
- Dodecanoyl-ACP (n-C12:0ACP) + KDO 2 lipid IV A pseudomonas → Acyl carrier protein + KDO 2 lipid IV A kt with laurate in the cytosol. Endotoxin Synthesis  lauroyl transferase, encoded by PP_0063 or PP_1735.
- Dodecanoyl-ACP (n-C12:0ACP) + KDO 2 lipid IV A kt with laurate → Acyl carrier protein + KDO 2 lipid A in the cytosol. Endotoxin Synthesis  myristoyl transferase, encoded by PP_0063 or PP_1735.
- 2 2-Oxoglutarate + KDO 2 lipid A + 2 O2 → 2 CO2 + KDO 2 lipid A hydroxilated + 2 Succinate in the cytosol. Kdo 2  hexa acyl lipid A hydroxylase, encoded by PP_2423 or PP_4570.
- ADP-L-glycero-D-manno-heptose + KDO 2 lipid A hydroxilated → ADP C10H12N5O10P2 + H+ + Heptosyl kdo2 lipidA from pseudomonas in the cytosol. Heptosyltransferase I  LPS core synthesis, encoded by PP_0342.
- ADP-L-glycero-D-manno-heptose + Heptosyl kdo2 lipidA from pseudomonas → ADP C10H12N5O10P2 + H+ + Heptosyl heptosyl kdo2 lipidA from pseudomonas in the cytosol. Heptosyltransferase II  LPS core synthesis, encoded by PP_0341.
- H2O + UDP 2 3 3 hydroxydode decanoyl glucosamine → 2 H+ + 2 3 3 hydroxydode decanoyl beta D glucosaminyl 1 phosphate + UMP C9H11N2O9P in the cytosol. UDP sugar hydrolase pseudomonas specific, encoded by PP_2902.